Ponti (uditakankananonononono/mega27-02-virtual-cell): Cofactor and Prosthetic Group Metabolism
Organism: an organism or community that the file does not name
12 reactions and 14 genes.
The model file names no subsystems; reactions are grouped by the subsystem or pathway that their identifiers have in BiGG, VMH, KEGG or MetaCyc, so a group may be only a fragment of its pathway.

1. Dephospho-CoA kinase (DPCOAK_1)
   ATP + Dephospho-CoA -> ADP + CoA + H+  (cytosol)
   Genes: CA264_17795

2. ATP:GTP 3'-diphosphotransferase (GTPDPK_1), EC 2.7.6.5
   ATP + GTP -> AMP + Guanosine 3'-diphosphate 5'-triphosphate + H+  (cytosol)
   Genes: CA264_01425

3. Hydroxyethylthiazole kinase (HETZK_1)
   4-Methyl-5-(2-hydroxyethyl)-thiazole + ATP -> 4-Methyl-5-(2-phosphoethyl)-thiazole + ADP + H+  (cytosol)

4. Nucleotide phosphatase (NP1_1)
   Nicotinate D-ribonucleoside + Phosphate <-> Nicotinate + Alpha-D-Ribose 1-phosphate + H+  (cytosol)

5. Riboflavin synthase (RBFSa_1)
   4-(1-D-Ribitylamino)-5-aminouracil + 3,4-dihydroxy-2-butanone 4-phosphate -> 6,7-Dimethyl-8-(1-D-ribityl)lumazine + 2 H2O + Phosphate  (cytosol)
   Genes: CA264_17490

6. Hydrogen peroxide reductase (thioredoxin) (THIORDXi), EC 1.11.1.15, 1.11.1.16
   Hydrogen peroxide + Reduced thioredoxin -> 2 H2O + Oxidized thioredoxin  (cytosol)
   Genes: CA264_00400 or CA264_16215 or CA264_16980 or CA264_20360 or (CA264_00400 and CA264_16215) or (CA264_00400 and CA264_20360) or (CA264_02285 and CA264_02720) or (CA264_02285 and CA264_11945) or (CA264_11945 and CA264_20360)

7. Uroporphyrinogen methyltransferase (UPP3MT_3)
   2 S-Adenosyl-L-methionine + Uroporphyrinogen III -> 2 S-Adenosyl-L-homocysteine + Dihydrosirohydrochlorin + H+  (cytosol)
   Genes: CA264_17080

8. Glycine-cleavage complex (GCCa_1)
   GcvH N6-(lipoyl)lysine + Glycine + H+ -> CO2 + S-Aminomethyldihydrolipoylprotein (gcvH)  (cytosol)
   Genes: CA264_14555

9. Glycine cleavage complex (GCCb_1)
   S-Aminomethyldihydrolipoylprotein (gcvH) + 5,6,7,8-Tetrahydrofolate -> Dihydrolipolprotein (gcvH) + 5,10-Methylenetetrahydrofolate + Ammonium  (cytosol)
   Genes: CA264_00210 and CA264_14555

10. Glycine-cleavage complex (GCCc_1)
   Dihydrolipolprotein (gcvH) + NAD+ <-> GcvH N6-(lipoyl)lysine + H+ + NADH  (cytosol)
   Genes: CA264_14555

11. GcvH-L complex ADP ribosylation (GCVHADPr)
   N-Lipoyl gcvh-L protein + NAD+ -> N-Lipoyl ADP-ribose gcvh-L protein + Nicotinamide  (cytosol)

12. GcvH-L complex reverse ADP ribosylation (GCVHRADPr)
   N-Lipoyl ADP-ribose gcvh-L protein + H2O -> ADPribose + N-Lipoyl gcvh-L protein + H+  (cytosol)
   Genes: CA264_12300

Genes: CA264_17795, CA264_14555, CA264_00210, CA264_12300, CA264_01425, CA264_17490, CA264_00400, CA264_16215, CA264_16980, CA264_20360, CA264_02285, CA264_02720, CA264_11945, CA264_17080